One subsystem of Nostoc-punctiforme (paromita98/RECONSTRUCTION-OF-GENOME-SCALE-METABOLIC-MODEL), a genome-scale metabolic model of Nostoc punctiforme: 4 reactions and 14 genes.

1. Ferrocytochrome-c:oxygen oxidoreductase, EC 1.9.3.1
   4 H+ + O2 + 4 Cytochrome c2+ => 2 H2O + 4 Cytochrome c3+  (cytosol)
   Genes: (NC_010628_1_2200826_2199153 or NC_010628_1_423077_424759 or NC_010628_1_4443462_4441804 or NC_010628_1_6835194_6836933) and (NC_010628_1_421932_422918 or NC_010628_1_6834041_6835123) and (NC_010628_1_4441576_4440992 or NC_010628_1_6837212_6837706)

2. quinone reductase, EC 1.6.5.2
   H+ + NADH + Menaquinone 7 => NAD + mql7  (cytosol)

3. NADH:ubiquinone oxidoreductase, EC 1.6.5.9
   H+ + NADH + Q => NAD + QH2  (cytosol)
   Genes: (NC_010628_1_1128334_1126964 or NC_010628_1_4643707_4644846 or NC_010628_1_5376221_5375019 or NC_010628_1_629918_628677 or NC_010628_1_7651240_7649744) and NC_010628_1_6940898_6939987

4. quinone reductase, EC 1.6.5.2
   H+ + NADH + 2-Demethylmenaquinone 8 => NAD + 2-Demethylmenaquinol 8  (cytosol)

Genes: NC_010628_1_2200826_2199153, NC_010628_1_423077_424759, NC_010628_1_4443462_4441804, NC_010628_1_6835194_6836933, NC_010628_1_421932_422918, NC_010628_1_6834041_6835123, NC_010628_1_4441576_4440992, NC_010628_1_6837212_6837706, NC_010628_1_1128334_1126964, NC_010628_1_4643707_4644846, NC_010628_1_5376221_5375019, NC_010628_1_629918_628677, NC_010628_1_7651240_7649744, NC_010628_1_6940898_6939987

Subsystem: Fe(II) oxidation